Pathway: O-Antigen nucleotide sugar biosynthesis - Agarivorans sp. B2Z047
KEGG pathway agq00541
Organism: Agarivorans sp. B2Z047 (Prokaryotes > Bacteria > other Gammaproteobacteria > Agarivorans)
Genes are placed on KEGG's reference pathway by orthology. The organism may not use every step.
Class: Metabolism > Glycan biosynthesis and metabolism

## dTDP-L-Rha biosynthesis, Glc-1P => dTDP-L-Rha (module M00793, complete in this genome)
Step 1: D-Glucose 1-phosphate => dTDP-glucose. dTTP + D-Glucose 1-phosphate <=> Diphosphate + dTDP-glucose (R02328, EC 2.7.7.24). Catalysed by glucose-1-phosphate thymidylyltransferase: rfbA (LQZ07_16185).
Step 2: dTDP-glucose => dTDP-4-oxo-6-deoxy-D-glucose. dTDP-glucose <=> dTDP-4-oxo-6-deoxy-D-glucose + H2O (R06513, EC 4.2.1.46). Catalysed by dTDP-glucose 4,6-dehydratase: rfbB (LQZ07_16170).
Step 3: dTDP-4-oxo-6-deoxy-D-glucose <=> dTDP-4-dehydro-beta-L-rhamnose (R06514, EC 5.1.3.13). Catalysed by dTDP-4-dehydrorhamnose 3,5-epimerase: rfbC (LQZ07_16180).
Step 4: dTDP-4-dehydro-beta-L-rhamnose => dTDP-L-rhamnose. dTDP-L-rhamnose + NADP+ <=> dTDP-4-dehydro-beta-L-rhamnose + NADPH + H+ (R02777, EC 1.1.1.133). Catalysed by dTDP-4-dehydrorhamnose reductase: rfbD (LQZ07_16175).

## UDP-GalNAcA biosynthesis, UDP-GlcNAc => UDP-GalNAcA (module M01036, complete in this genome)
Step 1: UDP-N-acetyl-alpha-D-glucosamine => UDP-N-acetyl-2-amino-2-deoxy-D-glucuronate. UDP-N-acetyl-alpha-D-glucosamine + 2 NAD+ + H2O <=> UDP-N-acetyl-2-amino-2-deoxy-D-glucuronate + 2 NADH + 2 H+ (R00421, EC 1.1.1.136). Catalysed by UDP-N-acetyl-D-glucosamine/UDP-N-acetyl-D-galactosamine dehydrogenase: tviB (LQZ07_21875).
Step 2: UDP-N-acetyl-2-amino-2-deoxy-D-glucuronate <=> UDP-N-acetyl-D-galactosaminuronic acid (R08706, EC 5.1.3.45). Catalysed by UDP-N-acetylglucosamine/UDP-N-acetyl-alpha-D-glucosaminouronate 4-epimerase: LQZ07_21870.
Step 3: From the substrate of step 1: UDP-N-acetyl-alpha-D-glucosamine <=> UDP-N-acetyl-D-galactosamine (R00418, EC 5.1.3.7). Catalysed by UDP-N-acetylglucosamine/UDP-N-acetyl-alpha-D-glucosaminouronate 4-epimerase: LQZ07_21870.
Step 4: UDP-N-acetyl-D-galactosamine => UDP-N-acetyl-D-galactosaminuronic acid. UDP-N-acetyl-D-galactosamine + 2 NAD+ + H2O <=> UDP-N-acetyl-D-galactosaminuronic acid + 2 NADH + 2 H+ (R06894, EC 1.1.1.-). Catalysed by UDP-N-acetyl-D-glucosamine/UDP-N-acetyl-D-galactosamine dehydrogenase: tviB.

## Further reactions
UDP-N-acetyl-alpha-D-glucosamine => UDP-2-acetamido-2,6-dideoxy-beta-L-arabino-hexos-4-ulose. UDP-N-acetyl-alpha-D-glucosamine <=> UDP-2-acetamido-2,6-dideoxy-beta-L-arabino-hexos-4-ulose + H2O (R09697, EC 4.2.1.115). Catalysed by UDP-N-acetylglucosamine 4,6-dehydratase: pseB (LQZ07_15725).
UDP-N-acetyl-alpha-D-glucosamine => UDP-2-acetamido-4-dehydro-2,6-dideoxyglucose. UDP-N-acetyl-alpha-D-glucosamine <=> UDP-2-acetamido-4-dehydro-2,6-dideoxyglucose + H2O (R10266, EC 4.2.1.135). Catalysed by UDP-N-acetylglucosamine 4,6-dehydratase: LQZ07_15990.
UDP-glucose => UDP-glucuronate. UDP-glucose + H2O + 2 NAD+ <=> UDP-glucuronate + 2 NADH + 2 H+ (R00286, EC 1.1.1.22). Catalysed by UDPglucose 6-dehydrogenase: LQZ07_16060.
Pseudaminic acid => CMP-pseudaminic acid. Pseudaminic acid + CTP <=> CMP-pseudaminic acid + Diphosphate (R09843, EC 2.7.7.81). Catalysed by pseudaminic acid cytidylyltransferase: pseF (LQZ07_15735).
D-Glucose 1-phosphate <=> UDP-glucose. UTP + D-Glucose 1-phosphate <=> Diphosphate + UDP-glucose (R00289, EC 2.7.7.9). Catalysed by UTP--glucose-1-phosphate uridylyltransferase: galU (LQZ07_09970), galU (LQZ07_16690).
N-Acetyl-alpha-D-glucosamine 1-phosphate => UDP-N-acetyl-alpha-D-glucosamine. UTP + N-Acetyl-alpha-D-glucosamine 1-phosphate <=> Diphosphate + UDP-N-acetyl-alpha-D-glucosamine (R00416, EC 2.7.7.23). Catalysed by bifunctional UDP-N-acetylglucosamine pyrophosphorylase / glucosamine-1-phosphate N-acetyltransferase: glmU (LQZ07_24330).

## Other genes on the map
galE (LQZ07_15660): UDP-glucose 4-epimerase GalE [K01784; EC 5.1.3.2]
galE (LQZ07_15975): UDP-glucose 4-epimerase GalE [K01784; EC 5.1.3.2]
LQZ07_16065: NAD-dependent epimerase [K08679; EC 5.1.3.6]
manA (LQZ07_14245): mannose-6-phosphate isomerase, class I [K01809; EC 5.3.1.8]
LQZ07_22435: phosphomannomutase CpsG [K01840; EC 5.4.2.8]

## Modules complete in this genome
CMP-KDO biosynthesis, ribulose-5P => CMP-KDO (M00063)
ADP-LDmanHep biosynthesis, sedoheptulose-7P => ADP-LDmanHep (M00064)
Und-P-alpha-L-Ara4N biosynthesis, UDP-Glc => UDP-L-Ara4FN => Und-P-alpha-L-Ara4N (M00761)
dTDP-L-Rha biosynthesis, Glc-1P => dTDP-L-Rha (M00793)
UDP-GalNAcA biosynthesis, UDP-GlcNAc => UDP-GalNAcA (M01036)
